One subsystem of Path2Models BMID000000140207, a genome-scale metabolic model of Rickettsia prowazekii (strain Madrid E): 1 reaction and 1 gene.
The model assigns no subsystems; reactions are grouped by the KEGG pathway of their KEGG reaction, so a group may be only a fragment of its pathway. Arrows are two-way because the pipeline did not curate directions.

- 2-oxoglutarate + L-tyrosine zwitterion ⇌ 3-(4-hydroxyphenyl)pyruvate + L-glutamate in the intracellular. L-tyrosine:2-oxoglutarate aminotransferase (EC 2.6.1.1, 2.6.1.5, 2.6.1.57, 2.6.1.9), encoded by RP091.

Subsystem: Novobiocin biosynthesis